One subsystem of 518636.100 (emmamglass/ProbioticsAndWomensHealth), a genome-scale metabolic model of [Clostridium] asparagiforme DSM 15981: 6 reactions and 4 genes.
The model file names no subsystems; reactions are grouped by the subsystem or pathway that their identifiers have in BiGG, VMH, KEGG or MetaCyc, so a group may be only a fragment of its pathway.
Identifiers like bfr:BF1290 are KEGG genes, often of other species, which seem to stand in for this genome's matching genes.

reaction | equation | compartment | EC | gene rule | PMID
2-phenyl-1,3-propanediol monocarbamate:NAD+ oxidoreductase | 2-Phenyl-1,3-propanediol monocarbamate + NAD <-> 3-Carbamoyl-2-phenylpropionaldehyde + NADH + H+ | cytosol | 1.1.1.1 | bfr:BF1290 or rle:pRL100135 or bbi:BBIF_0901 | -
4-hydroxy-5-phenyltetrahydro-1,3-oxazin-2-one:NAD+ oxidoreductase | 4-Hydroxy-5-phenyltetrahydro-1,3-oxazin-2-one + NAD -> 5-Phenyl-1,3-oxazinane-2,4-dione + NADH + H+ | cytosol | 1.1.1.1 | bfr:BF1290 or rle:pRL100135 or bbi:BBIF_0901 | -
alcophosphamide:NAD+ oxidoreductase | Aldophosphamide + NADH + H+ <-> Alcophosphamide + NAD | cytosol | 1.1.1.1 | bfr:BF1290 or rle:pRL100135 or bbi:BBIF_0901 | -
Demethylcitalopram:Oxygen Oxidoreductase(Deaminating)(Flavin-Containing) | Demethylcitalopram + H2O + O2 -> Citalopram aldehyde + H2O2 + Methanamine | cytosol | 1.4.3.4 | sme:SM_b21110 | -
Citalopram:oxygen oxidoreductase(deaminating)(flavin-containing) | Citalopram + H2O + O2 <-> (CH3)2NH + H2O2 + Citalopram aldehyde | cytosol | 1.4.3.4 | sme:SM_b21110 | -
Didemethylcitalopram:Oxygen Oxidoreductase(Deaminating)(Flavin-Containing) | Didemethylcitalopram + H2O + O2 -> NH3 + H2O2 + Citalopram aldehyde | cytosol | 1.4.3.4 | sme:SM_b21110 | -

Subsystem: Drug metabolism - cytochrome P450